One subsystem of AGORA2 Streptococcus agalactiae CCUG 25532, a genome-scale metabolic model of Streptococcus agalactiae CCUG 25532, version 2.01: 3 reactions and 1 gene.

1. 3-Hydroxy-OPC4-CoA :NAD+ Oxidoreductase
   3-Hydroxy-OPC4-CoA + NAD+ <-> 3-Oxo-OPC4-CoA + H+ + NADH  (cytosol)
   Genes: SAG0053_RS115875

2. 3-Hydroxy-OPC6-CoA:NAD+ Oxidoreductase
   3-Hydroxy-OPC6-CoA + NAD+ <-> 3-Oxo-OPC6-CoA + H+ + NADH  (cytosol)
   Genes: SAG0053_RS115875

3. 3-Hydroxy-OPC8-CoA:NAD+ Oxidoreductase
   3-Hydroxy-OPC8-CoA + NAD+ <-> 3-Oxo-OPC8-CoA + H+ + NADH  (cytosol)
   Genes: SAG0053_RS115875

Subsystem: Fatty acid biosynthesis